One subsystem of AGORA2 Escherichia coli 5 2239, a genome-scale metabolic model of Escherichia coli 5 2239, version 2.01: 1138 reactions (part 5 of 6).

- 3-(n-Morpholino)Propanesulfonic Acid [extracellular space] <-> 3-(n-Morpholino)Propanesulfonic Acid [periplasm]. 3-(n-Morpholino)Propanesulfonic Acid diffusion extracellular to periplasm, no gene assigned.
- ATP [cytosol] + H2O [cytosol] + 3-(n-Morpholino)Propanesulfonic Acid [periplasm] -> ADP [cytosol] + H+ [cytosol] + 3-(n-Morpholino)Propanesulfonic Acid [cytosol] + phosphate [cytosol]. MOPS transport via ABC system, periplasmatic, no gene assigned.
- Menaquinone 7 [cytosol] -> Menaquinone 7 [periplasm]. Menaquinone 7 secretion, periplasmatic, no gene assigned.
- Menaquinone 7 [extracellular space] <-> Menaquinone 7 [periplasm]. Menaquinone 7 diffusion extracellular to periplasm, no gene assigned.
- Morphine 3-Glucuronide [extracellular space] <-> Morphine 3-Glucuronide [periplasm]. Morphine 3-Glucuronide diffusion extracellular to periplasm, no gene assigned.
- H+ [periplasm] + Morphine 3-Glucuronide [periplasm] -> H+ [cytosol] + Morphine 3-Glucuronide [cytosol]. Glucuronate transport in via proton symport Morphine 3-Glucuronide, periplasmatic, no gene assigned.
- Morphine 6-Glucuronide [extracellular space] <-> Morphine 6-Glucuronide [periplasm]. Morphine 6-Glucuronide diffusion extracellular to periplasm, no gene assigned.
- H+ [periplasm] + Morphine 6-Glucuronide [periplasm] -> H+ [cytosol] + Morphine 6-Glucuronide [cytosol]. Glucuronate transport in via proton symport Morphine 6-Glucuronide, periplasmatic, no gene assigned.
- Morphine [cytosol] -> Morphine [periplasm]. beta-glucuronidase reaction product export Morphine, periplasmatic, no gene assigned.
- Morphine [extracellular space] <-> Morphine [periplasm]. Morphine diffusion extracellular to periplasm, no gene assigned.
- methanesulfonate [extracellular space] <-> methanesulfonate [periplasm]. methanesulfonate diffusion extracellular to periplasm, no gene assigned.
- ATP [cytosol] + H2O [cytosol] + methanesulfonate [periplasm] -> ADP [cytosol] + H+ [cytosol] + methanesulfonate [cytosol] + phosphate [cytosol]. methanesulfonate transport via ABC system (periplasm), periplasmatic, no gene assigned.
- 5-Methyltetrahydrofolate [cytosol] -> 5-Methyltetrahydrofolate [periplasm]. Transport of Thf, Extracellular , periplasmatic, no gene assigned.
- Metronidazole Beta-D-Glucuronide [extracellular space] <-> Metronidazole Beta-D-Glucuronide [periplasm]. Metronidazole Beta-D-Glucuronide diffusion extracellular to periplasm, no gene assigned.
- H+ [periplasm] + Metronidazole Beta-D-Glucuronide [periplasm] -> H+ [cytosol] + Metronidazole Beta-D-Glucuronide [cytosol]. Glucuronate transport in via proton symport Metronidazole Beta-D-Glucuronide, periplasmatic, no gene assigned.
- Metronidazole [cytosol] -> Metronidazole [periplasm]. beta-glucuronidase reaction product export Metronidazole, periplasmatic, no gene assigned.
- Metronidazole [extracellular space] <-> Metronidazole [periplasm]. Metronidazole diffusion extracellular to periplasm, no gene assigned.
- Sodium [extracellular space] <-> Sodium [periplasm]. Sodium diffusion extracellular to periplasm, no gene assigned.
- H+ [cytosol] + Nicotinate [cytosol] <-> H+ [periplasm] + Nicotinate [periplasm]. Nicotinic acid transport by proton symport reversible, periplasmatic, no gene assigned.
- Nicotinate [extracellular space] <-> Nicotinate [periplasm]. Nicotinate diffusion extracellular to periplasm, no gene assigned.
- H+ [periplasm] + Sodium [cytosol] <-> H+ [cytosol] + Sodium [periplasm]. Sodium Proton Antiporter (H:Na Is 1:1), periplasmatic, no gene assigned.
- H+ [cytosol] + Nicotinamide [cytosol] <-> H+ [periplasm] + Nicotinamide [periplasm]. Nicotinamide transport by proton symport reversible, periplasmatic, no gene assigned.
- Nicotinamide [extracellular space] <-> Nicotinamide [periplasm]. Nicotinamide diffusion extracellular to periplasm, no gene assigned.
- Nitrosochloramphenicol [extracellular space] <-> Nitrosochloramphenicol [periplasm]. Nitrosochloramphenicol diffusion extracellular to periplasm, no gene assigned.
- Ammonium [periplasm] <-> Ammonium [cytosol]. Transport of Ammonium ion, periplasmatic, no gene assigned.
- Ammonium [extracellular space] <-> Ammonium [periplasm]. Ammonium diffusion extracellular to periplasm, no gene assigned.
- NMN [extracellular space] <-> NMN [periplasm]. NMN diffusion extracellular to periplasm, no gene assigned.
- NMN [periplasm] -> NMN [cytosol]. NMN permease, periplasmatic, no gene assigned.
- Nitrite [extracellular space] <-> Nitrite [periplasm]. Nitrite diffusion extracellular to periplasm, no gene assigned.
- H+ [periplasm] + Nitrite [periplasm] -> H+ [cytosol] + Nitrite [cytosol]. nitrite transport in via proton symport, irreversible, periplasmatic, no gene assigned.
- Nitrite [cytosol] + Nitrate [periplasm] -> Nitrite [periplasm] + Nitrate [cytosol]. nitrate transport in via nitrite antiport, periplasmatic, no gene assigned.
- Nitrate [extracellular space] <-> Nitrate [periplasm]. Nitrate diffusion extracellular to periplasm, no gene assigned.
- ATP [cytosol] + H2O [cytosol] + Nitrate [periplasm] -> ADP [cytosol] + H+ [cytosol] + Nitrate [cytosol] + phosphate [cytosol]. nitrate transport via ABC system, periplasmatic (EC 3.6.3.26), no gene assigned.
- H+ [periplasm] + Nitrate [periplasm] -> H+ [cytosol] + Nitrate [cytosol]. nitrate transport in via proton symport, periplasmatic, no gene assigned.
- Nisoldipine (M5) Glucuronide [extracellular space] <-> Nisoldipine (M5) Glucuronide [periplasm]. Nisoldipine (M5) Glucuronide diffusion extracellular to periplasm, no gene assigned.
- H+ [periplasm] + Nisoldipine (M5) Glucuronide [periplasm] -> H+ [cytosol] + Nisoldipine (M5) Glucuronide [cytosol]. Glucuronate transport in via proton symport Nisoldipine (M5) Glucuronide, periplasmatic, no gene assigned.
- Nisoldipine (M5) [cytosol] -> Nisoldipine (M5) [periplasm]. beta-glucuronidase reaction product export Nisoldipine (M5), periplasmatic, no gene assigned.
- Nisoldipine (M5) [extracellular space] <-> Nisoldipine (M5) [periplasm]. Nisoldipine (M5) diffusion extracellular to periplasm, no gene assigned.
- Norverapamil Glucuronide [extracellular space] <-> Norverapamil Glucuronide [periplasm]. Norverapamil Glucuronide diffusion extracellular to periplasm, no gene assigned.
- H+ [periplasm] + Norverapamil Glucuronide [periplasm] -> H+ [cytosol] + Norverapamil Glucuronide [cytosol]. Glucuronate transport in via proton symport Norverapamil Glucuronide, periplasmatic, no gene assigned.
- Norverapamil [extracellular space] <-> Norverapamil [periplasm]. Norverapamil diffusion extracellular to periplasm, no gene assigned.
- Nitrazepam, Benzalin, Neozepam [extracellular space] <-> Nitrazepam, Benzalin, Neozepam [periplasm]. Nitrazepam, Benzalin, Neozepam diffusion extracellular to periplasm, no gene assigned.
- N-Hydroxylated Phenacetin Glucuronide [extracellular space] <-> N-Hydroxylated Phenacetin Glucuronide [periplasm]. N-Hydroxylated Phenacetin Glucuronide diffusion extracellular to periplasm, no gene assigned.
- N-Hydroxylated Phenacetin Glucuronide [periplasm] + H+ [periplasm] -> N-Hydroxylated Phenacetin Glucuronide [cytosol] + H+ [cytosol]. Glucuronate transport in via proton symport N-Hydroxylated Phenacetin Glucuronide, periplasmatic, no gene assigned.
- N-Hydroxylated Phenacetin [cytosol] -> N-Hydroxylated Phenacetin [periplasm]. beta-glucuronidase reaction product export N-Hydroxylated Phenacetin, periplasmatic, no gene assigned.
- N-Hydroxylated Phenacetin [extracellular space] <-> N-Hydroxylated Phenacetin [periplasm]. N-Hydroxylated Phenacetin diffusion extracellular to periplasm, no gene assigned.
- O2 [periplasm] -> O2 [cytosol]. O2 transport in via diffusion, periplasmatic, no gene assigned.
- O2 [extracellular space] <-> O2 [periplasm]. O2 diffusion extracellular to periplasm, no gene assigned.
- octadecanoate (n-C18:0) [extracellular space] <-> octadecanoate (n-C18:0) [periplasm]. octadecanoate (n-C18:0) diffusion extracellular to periplasm, no gene assigned.
- H+ [periplasm] + octadecanoate (n-C18:0) [periplasm] -> H+ [cytosol] + octadecanoate (n-C18:0) [cytosol]. Octadecanoate transport via proton symport, periplasmatic, no gene assigned.
- O-Desmethylepigalantamine Glucuronide [extracellular space] <-> O-Desmethylepigalantamine Glucuronide [periplasm]. O-Desmethylepigalantamine Glucuronide diffusion extracellular to periplasm, no gene assigned.
- H+ [periplasm] + O-Desmethylepigalantamine Glucuronide [periplasm] -> H+ [cytosol] + O-Desmethylepigalantamine Glucuronide [cytosol]. Glucuronate transport in via proton symport O-Desmethylepigalantamine Glucuronide, periplasmatic, no gene assigned.
- O-Desmethylepigalantamine [cytosol] -> O-Desmethylepigalantamine [periplasm]. beta-glucuronidase reaction product export O-Desmethylepigalantamine, periplasmatic, no gene assigned.
- O-Desmethylepigalantamine [extracellular space] <-> O-Desmethylepigalantamine [periplasm]. O-Desmethylepigalantamine diffusion extracellular to periplasm, no gene assigned.
- O-Desmethylgalantamine Glucuronide [extracellular space] <-> O-Desmethylgalantamine Glucuronide [periplasm]. O-Desmethylgalantamine Glucuronide diffusion extracellular to periplasm, no gene assigned.
- H+ [periplasm] + O-Desmethylgalantamine Glucuronide [periplasm] -> H+ [cytosol] + O-Desmethylgalantamine Glucuronide [cytosol]. Glucuronate transport in via proton symport O-Desmethylgalantamine Glucuronide, periplasmatic, no gene assigned.
- O-Desmethylgalantamine [cytosol] -> O-Desmethylgalantamine [periplasm]. beta-glucuronidase reaction product export O-Desmethylgalantamine, periplasmatic, no gene assigned.
- O-Desmethylgalantamine [extracellular space] <-> O-Desmethylgalantamine [periplasm]. O-Desmethylgalantamine diffusion extracellular to periplasm, no gene assigned.
- Etravarine Monohydroxylated Glucuronide (M7) [extracellular space] <-> Etravarine Monohydroxylated Glucuronide (M7) [periplasm]. Etravarine Monohydroxylated Glucuronide (M7) diffusion extracellular to periplasm, no gene assigned.
- H+ [periplasm] + Etravarine Monohydroxylated Glucuronide (M7) [periplasm] -> H+ [cytosol] + Etravarine Monohydroxylated Glucuronide (M7) [cytosol]. Glucuronate transport in via proton symport Etravarine Monohydroxylated Glucuronide (M7), periplasmatic, no gene assigned.
- Etravarine Monohydroxylated (M1, M2, M3) [cytosol] -> Etravarine Monohydroxylated (M1, M2, M3) [periplasm]. beta-glucuronidase reaction product export Etravarine Monohydroxylated (M1  M2  M3), periplasmatic, no gene assigned.
- Etravarine Monohydroxylated (M1, M2, M3) [extracellular space] <-> Etravarine Monohydroxylated (M1, M2, M3) [periplasm]. Etravarine Monohydroxylated (M1, M2, M3) diffusion extracellular to periplasm, no gene assigned.
- Phenobarbital O-Glucuronide [extracellular space] <-> Phenobarbital O-Glucuronide [periplasm]. Phenobarbital O-Glucuronide diffusion extracellular to periplasm, no gene assigned.
- H+ [periplasm] + Phenobarbital O-Glucuronide [periplasm] -> H+ [cytosol] + Phenobarbital O-Glucuronide [cytosol]. Glucuronate transport in via proton symport Phenobarbital O-Glucuronide, periplasmatic, no gene assigned.
- P-Hydroxyphenobarbital [cytosol] -> P-Hydroxyphenobarbital [periplasm]. beta-glucuronidase reaction product export P-Hydroxyphenobarbital, periplasmatic, no gene assigned.
- P-Hydroxyphenobarbital [extracellular space] <-> P-Hydroxyphenobarbital [periplasm]. P-Hydroxyphenobarbital diffusion extracellular to periplasm, no gene assigned.
- oxalate(2-) [cytosol] -> oxalate(2-) [periplasm]. Oxalate secretion by diffusion, periplasmatic, no gene assigned.
- oxalate(2-) [extracellular space] <-> oxalate(2-) [periplasm]. oxalate(2-) diffusion extracellular to periplasm, no gene assigned.
- phenylacetate [extracellular space] <-> phenylacetate [periplasm]. phenylacetate diffusion extracellular to periplasm, no gene assigned.
- H+ [periplasm] + phenylacetate [periplasm] <-> H+ [cytosol] + phenylacetate [cytosol]. phenylacetate transport in via proton symporter, periplasmatic, no gene assigned.
- Lead [extracellular space] <-> Lead [periplasm]. Lead diffusion extracellular to periplasm, no gene assigned.
- ATP [cytosol] + H2O [cytosol] + Lead [cytosol] -> ADP [cytosol] + H+ [cytosol] + Lead [periplasm] + phosphate [cytosol]. Lead (Pb+2) ABC transporter, periplasmatic, no gene assigned.
- p-Cresol [extracellular space] <-> p-Cresol [periplasm]. p-Cresol diffusion extracellular to periplasm, no gene assigned.
- H+ [periplasm] + p-Cresol [periplasm] <-> H+ [cytosol] + p-Cresol [cytosol]. p-cresol transport via proton symport, periplasmatic, no gene assigned.
- Protoheme [extracellular space] <-> Protoheme [periplasm]. Protoheme diffusion extracellular to periplasm, no gene assigned.
- ATP [cytosol] + H2O [cytosol] + Protoheme [periplasm] -> ADP [cytosol] + H+ [cytosol] + Protoheme [cytosol] + phosphate [cytosol]. Heme transport via ABC system, periplasmatic, no gene assigned.
- L-phenylalanine [extracellular space] <-> L-phenylalanine [periplasm]. L-phenylalanine diffusion extracellular to periplasm, no gene assigned.
- H+ [periplasm] + L-phenylalanine [periplasm] -> H+ [cytosol] + L-phenylalanine [cytosol]. L-phenylalanine transport via proton symport, periplasmatic, no gene assigned.
- L-phenylalanine [periplasm] <-> L-phenylalanine [cytosol]. Transport of L-Phenylalanine  via Diffusion, periplasmatic, no gene assigned.
- 3-(3-Hydroxyphenyl)Propionate Glucuronide [extracellular space] <-> 3-(3-Hydroxyphenyl)Propionate Glucuronide [periplasm]. 3-(3-Hydroxyphenyl)Propionate Glucuronide diffusion extracellular to periplasm, no gene assigned.
- H+ [periplasm] + 3-(3-Hydroxyphenyl)Propionate Glucuronide [periplasm] -> H+ [cytosol] + 3-(3-Hydroxyphenyl)Propionate Glucuronide [cytosol]. Glucuronate transport in via proton symport 3-(3-Hydroxyphenyl)Propionate Glucuronide, periplasmatic, no gene assigned.
- p-hydroxyphenylpropionic acid [cytosol] -> p-hydroxyphenylpropionic acid [periplasm]. beta-glucuronidase reaction product export 3-(3-hydroxyphenyl)propionate, periplasmatic, no gene assigned.
- p-hydroxyphenylpropionic acid [extracellular space] <-> p-hydroxyphenylpropionic acid [periplasm]. p-hydroxyphenylpropionic acid diffusion extracellular to periplasm, no gene assigned.
- Phenacetin Glucuronide [extracellular space] <-> Phenacetin Glucuronide [periplasm]. Phenacetin Glucuronide diffusion extracellular to periplasm, no gene assigned.
- H+ [periplasm] + Phenacetin Glucuronide [periplasm] -> H+ [cytosol] + Phenacetin Glucuronide [cytosol]. Glucuronate transport in via proton symport Phenacetin Glucuronide, periplasmatic, no gene assigned.
- Pimelate [extracellular space] <-> Pimelate [periplasm]. Pimelate diffusion extracellular to periplasm, no gene assigned.
- Pimelate [periplasm] <-> Pimelate [cytosol]. pimelate transport via diffusion, reversible, periplasmatic, no gene assigned.
- ATP [cytosol] + H2O [cytosol] + phosphate [periplasm] -> ADP [cytosol] + H+ [cytosol] + 2 phosphate [cytosol]. phosphate transport via ABC system, periplasmatic, no gene assigned.
- H+ [periplasm] + phosphate [periplasm] -> H+ [cytosol] + phosphate [cytosol]. PIt6b irreversible, periplasmatic, no gene assigned.
- 3 Sodium [periplasm] + phosphate [periplasm] -> 3 Sodium [cytosol] + phosphate [cytosol]. PIt7ir, periplasmatic, no gene assigned.
- phosphate [extracellular space] <-> phosphate [periplasm]. hydrogenphosphate diffusion extracellular to periplasm, no gene assigned.
- (R)-Pantothenate [extracellular space] <-> (R)-Pantothenate [periplasm]. (R)-Pantothenate diffusion extracellular to periplasm, no gene assigned.
- Sodium [periplasm] + (R)-Pantothenate [periplasm] -> Sodium [cytosol] + (R)-Pantothenate [cytosol]. Pantothenate sodium symporter, periplasmatic, no gene assigned.
- H+ [cytosol] + Propionate [cytosol] <-> H+ [periplasm] + Propionate [periplasm]. Propionate transport via proton symport reversible, periplasmatic, no gene assigned.
- Propionate [extracellular space] <-> Propionate [periplasm]. propionate diffusion extracellular to periplasm, no gene assigned.
- Diphosphate [cytosol] -> Diphosphate [periplasm]. Diphosphate exporter, periplasmatic, no gene assigned.
- Diphosphate [extracellular space] <-> Diphosphate [periplasm]. Diphosphate diffusion extracellular to periplasm, no gene assigned.
- Phenylpropanoate [extracellular space] <-> Phenylpropanoate [periplasm]. Phenylpropanoate diffusion extracellular to periplasm, no gene assigned.
- H+ [periplasm] + Phenylpropanoate [periplasm] <-> H+ [cytosol] + Phenylpropanoate [cytosol]. 3-phenylpropionate transport via proton symport, reversible, periplasmatic, no gene assigned.
- Probenecid Acyl Beta-D-Glucuronide [extracellular space] <-> Probenecid Acyl Beta-D-Glucuronide [periplasm]. Probenecid Acyl Beta-D-Glucuronide diffusion extracellular to periplasm, no gene assigned.
- H+ [periplasm] + Probenecid Acyl Beta-D-Glucuronide [periplasm] -> H+ [cytosol] + Probenecid Acyl Beta-D-Glucuronide [cytosol]. Glucuronate transport in via proton symport Probenecid Acyl Beta-D-Glucuronide, periplasmatic, no gene assigned.
- Probenecid [cytosol] -> Probenecid [periplasm]. beta-glucuronidase reaction product export Probenecid, periplasmatic, no gene assigned.
- Probenecid [extracellular space] <-> Probenecid [periplasm]. Probenecid diffusion extracellular to periplasm, no gene assigned.
- Prontosil Glucuronide [extracellular space] <-> Prontosil Glucuronide [periplasm]. Prontosil Glucuronide diffusion extracellular to periplasm, no gene assigned.
- H+ [periplasm] + Prontosil Glucuronide [periplasm] -> H+ [cytosol] + Prontosil Glucuronide [cytosol]. Glucuronate transport in via proton symport Prontosil Glucuronide, periplasmatic, no gene assigned.
- Prontosil [cytosol] -> Prontosil [periplasm]. beta-glucuronidase reaction product export Prontosil, periplasmatic, no gene assigned.
- Prontosil [extracellular space] <-> Prontosil [periplasm]. Prontosil diffusion extracellular to periplasm, no gene assigned.
- Propranolol Glucuronide [extracellular space] <-> Propranolol Glucuronide [periplasm]. Propranolol Glucuronide diffusion extracellular to periplasm, no gene assigned.
- H+ [periplasm] + Propranolol Glucuronide [periplasm] -> H+ [cytosol] + Propranolol Glucuronide [cytosol]. Glucuronate transport in via proton symport Propranolol Glucuronide, periplasmatic, no gene assigned.
- Propranolol [cytosol] -> Propranolol [periplasm]. beta-glucuronidase reaction product export Propranolol, periplasmatic, no gene assigned.
- Propranolol [extracellular space] <-> Propranolol [periplasm]. Propranolol diffusion extracellular to periplasm, no gene assigned.
- L-proline [extracellular space] <-> L-proline [periplasm]. L-proline diffusion extracellular to periplasm, no gene assigned.
- L-proline [periplasm] <-> L-proline [cytosol]. Transport of Proline via Pat4, periplasmatic, no gene assigned.
- ATP [cytosol] + H2O [cytosol] + L-proline [periplasm] -> ADP [cytosol] + H+ [cytosol] + phosphate [cytosol] + L-proline [cytosol]. L-proline transport via ABC system, periplasmatic, no gene assigned.
- H+ [periplasm] + L-proline [periplasm] -> H+ [cytosol] + L-proline [cytosol]. L proline transport in via proton symport, periplasmatic, no gene assigned.
- Sodium [periplasm] + L-proline [periplasm] -> Sodium [cytosol] + L-proline [cytosol]. Na+/Proline-L Symporter, periplasmatic, no gene assigned.
- Paroxetine Mii Glucuronide [extracellular space] <-> Paroxetine Mii Glucuronide [periplasm]. Paroxetine Mii Glucuronide diffusion extracellular to periplasm, no gene assigned.
- H+ [periplasm] + Paroxetine Mii Glucuronide [periplasm] -> H+ [cytosol] + Paroxetine Mii Glucuronide [cytosol]. Glucuronate transport in via proton symport Paroxetine Mii Glucuronide, periplasmatic, no gene assigned.
- Paroxetine Mii [cytosol] -> Paroxetine Mii [periplasm]. beta-glucuronidase reaction product export Paroxetine Mii, periplasmatic, no gene assigned.
- Paroxetine Mii [extracellular space] <-> Paroxetine Mii [periplasm]. Paroxetine Mii diffusion extracellular to periplasm, no gene assigned.
- Paroxetine Mi Glucuronide [extracellular space] <-> Paroxetine Mi Glucuronide [periplasm]. Paroxetine Mi Glucuronide diffusion extracellular to periplasm, no gene assigned.
- H+ [periplasm] + Paroxetine Mi Glucuronide [periplasm] -> H+ [cytosol] + Paroxetine Mi Glucuronide [cytosol]. Glucuronate transport in via proton symport Paroxetine Mi Glucuronide, periplasmatic, no gene assigned.
- Paroxetine Mi [cytosol] -> Paroxetine Mi [periplasm]. beta-glucuronidase reaction product export Paroxetine Mi, periplasmatic, no gene assigned.
- Paroxetine Mi [extracellular space] <-> Paroxetine Mi [periplasm]. Paroxetine Mi diffusion extracellular to periplasm, no gene assigned.
- pitavastatin-glucuronide [extracellular space] <-> pitavastatin-glucuronide [periplasm]. pitavastatin-glucuronide diffusion extracellular to periplasm, no gene assigned.
- H+ [periplasm] + pitavastatin-glucuronide [periplasm] -> H+ [cytosol] + pitavastatin-glucuronide [cytosol]. Glucuronate transport in via proton symport pitavastatin-glucuronide, periplasmatic, no gene assigned.
- pitavastatin [cytosol] -> pitavastatin [periplasm]. beta-glucuronidase reaction product export pitavastatin, periplasmatic, no gene assigned.
- pitavastatin [extracellular space] <-> pitavastatin [periplasm]. pitavastatin diffusion extracellular to periplasm, no gene assigned.
- pravastatin glucuronide [extracellular space] <-> pravastatin glucuronide [periplasm]. pravastatin glucuronide diffusion extracellular to periplasm, no gene assigned.
- H+ [periplasm] + pravastatin glucuronide [periplasm] -> H+ [cytosol] + pravastatin glucuronide [cytosol]. Glucuronate transport in via proton symport pravastatin glucuronide, periplasmatic, no gene assigned.
- pravastatin [cytosol] -> pravastatin [periplasm]. beta-glucuronidase reaction product export pravastatin, periplasmatic, no gene assigned.
- pravastatin [extracellular space] <-> pravastatin [periplasm]. pravastatin diffusion extracellular to periplasm, no gene assigned.
- Pyridoxamine [extracellular space] <-> Pyridoxamine [periplasm]. Pyridoxamine diffusion extracellular to periplasm, no gene assigned.
- ATP [cytosol] + H2O [cytosol] + Pyridoxamine [periplasm] -> ADP [cytosol] + H+ [cytosol] + phosphate [cytosol] + Pyridoxamine [cytosol]. Pyridoxamine transport via ECF transporter, periplasmatic, no gene assigned.
- Pyridoxine [extracellular space] <-> Pyridoxine [periplasm]. Pyridoxine diffusion extracellular to periplasm, no gene assigned.
- ATP [cytosol] + H2O [cytosol] + Pyridoxine [periplasm] -> ADP [cytosol] + H+ [cytosol] + phosphate [cytosol] + Pyridoxine [cytosol]. Pyridoxine transport via ECF transporter, periplasmatic, no gene assigned.
- Pyridoxal [extracellular space] <-> Pyridoxal [periplasm]. Pyridoxal diffusion extracellular to periplasm, no gene assigned.
- ATP [cytosol] + H2O [cytosol] + Pyridoxal [periplasm] -> ADP [cytosol] + H+ [cytosol] + phosphate [cytosol] + Pyridoxal [cytosol]. Pyridoxal transport via ECF transporter, periplasmatic, no gene assigned.
- Lactam N-Glucuronide Of R406 [extracellular space] <-> Lactam N-Glucuronide Of R406 [periplasm]. Lactam N-Glucuronide Of R406 diffusion extracellular to periplasm, no gene assigned.
- H+ [periplasm] + Lactam N-Glucuronide Of R406 [periplasm] -> H+ [cytosol] + Lactam N-Glucuronide Of R406 [cytosol]. Glucuronate transport in via proton symport Lactam N-Glucuronide Of R406, periplasmatic, no gene assigned.
- R406 [cytosol] -> R406 [periplasm]. beta-glucuronidase reaction product export R406, periplasmatic, no gene assigned.
- R406 [extracellular space] <-> R406 [periplasm]. R406 diffusion extracellular to periplasm, no gene assigned.
- Glucuronide R529 [extracellular space] <-> Glucuronide R529 [periplasm]. Glucuronide R529 diffusion extracellular to periplasm, no gene assigned.
- H+ [periplasm] + Glucuronide R529 [periplasm] -> H+ [cytosol] + Glucuronide R529 [cytosol]. Glucuronate transport in via proton symport Glucuronide R529, periplasmatic, no gene assigned.
- R529 [cytosol] -> R529 [periplasm]. beta-glucuronidase reaction product export R529, periplasmatic, no gene assigned.
- R529 [extracellular space] <-> R529 [periplasm]. R529 diffusion extracellular to periplasm, no gene assigned.
- R788 (Fostamatinib) [extracellular space] <-> R788 (Fostamatinib) [periplasm]. R788 (Fostamatinib) diffusion extracellular to periplasm, no gene assigned.
- regorafenib-N-ß-glucuronide [extracellular space] <-> regorafenib-N-ß-glucuronide [periplasm]. regorafenib-N-?î?Ö-glucuronide diffusion extracellular to periplasm, no gene assigned.
- H+ [periplasm] + regorafenib-N-ß-glucuronide [periplasm] -> H+ [cytosol] + regorafenib-N-ß-glucuronide [cytosol]. Glucuronate transport in via proton symport regorafenib-glucuronide, periplasmatic, no gene assigned.
- Regorafenib [cytosol] -> Regorafenib [periplasm]. beta-glucuronidase reaction product export regorafenib, periplasmatic, no gene assigned.
- Regorafenib [extracellular space] <-> Regorafenib [periplasm]. Regorafenib diffusion extracellular to periplasm, no gene assigned.
- Repaglinide Acyl-Beta-D-Glucuronide [extracellular space] <-> Repaglinide Acyl-Beta-D-Glucuronide [periplasm]. Repaglinide Acyl-Beta-D-Glucuronide diffusion extracellular to periplasm, no gene assigned.
- H+ [periplasm] + Repaglinide Acyl-Beta-D-Glucuronide [periplasm] -> H+ [cytosol] + Repaglinide Acyl-Beta-D-Glucuronide [cytosol]. Glucuronate transport in via proton symport Repaglinide Acyl-Beta-D-Glucuronide, periplasmatic, no gene assigned.
- Repaglinide [cytosol] -> Repaglinide [periplasm]. beta-glucuronidase reaction product export Repaglinide, periplasmatic, no gene assigned.
- Repaglinide [extracellular space] <-> Repaglinide [periplasm]. Repaglinide diffusion extracellular to periplasm, no gene assigned.
- Riboflavin [extracellular space] <-> Riboflavin [periplasm]. Riboflavin diffusion extracellular to periplasm, no gene assigned.
- H+ [periplasm] + Riboflavin [periplasm] <-> H+ [cytosol] + Riboflavin [cytosol]. riboflavin transport in via proton symport reversible, periplasmatic, no gene assigned.
- D-ribose [extracellular space] <-> D-ribose [periplasm]. D-ribose diffusion extracellular to periplasm, no gene assigned.
- ATP [cytosol] + H2O [cytosol] + D-ribose [periplasm] -> ADP [cytosol] + H+ [cytosol] + phosphate [cytosol] + D-ribose [cytosol]. D-ribose transport via ABC system, periplasmatic (EC 3.6.3.17), no gene assigned.
- ATP [cytosol] + H2O [cytosol] + D-ribose [cytosol] -> ADP [cytosol] + H+ [cytosol] + phosphate [cytosol] + D-ribose [periplasm]. D-ribose transport out via ABC system, periplasmatic, no gene assigned.
- SKF 104557 Carbamyl Glucuronide [extracellular space] <-> SKF 104557 Carbamyl Glucuronide [periplasm]. SKF 104557 Carbamyl Glucuronide diffusion extracellular to periplasm, no gene assigned.
- H+ [periplasm] + SKF 104557 Carbamyl Glucuronide [periplasm] -> H+ [cytosol] + SKF 104557 Carbamyl Glucuronide [cytosol]. Glucuronate transport in via proton symport SKF 104557 Carbamyl Glucuronide, periplasmatic, no gene assigned.
- SKF 104557 (N-Despropyl Ropinirole) [cytosol] -> SKF 104557 (N-Despropyl Ropinirole) [periplasm]. beta-glucuronidase reaction product export SKF 104557  (N-Despropyl Ropinirole), periplasmatic, no gene assigned.
- SKF 104557 (N-Despropyl Ropinirole) [extracellular space] <-> SKF 104557 (N-Despropyl Ropinirole) [periplasm]. SKF 104557  (N-Despropyl Ropinirole) diffusion extracellular to periplasm, no gene assigned.
- SKF 96990 Glucuronide [extracellular space] <-> SKF 96990 Glucuronide [periplasm]. SKF 96990 Glucuronide diffusion extracellular to periplasm, no gene assigned.
- H+ [periplasm] + SKF 96990 Glucuronide [periplasm] -> H+ [cytosol] + SKF 96990 Glucuronide [cytosol]. Glucuronate transport in via proton symport SKF 96990 Glucuronide, periplasmatic, no gene assigned.
- SKF 96990 [cytosol] -> SKF 96990 [periplasm]. beta-glucuronidase reaction product export SKF 96990, periplasmatic, no gene assigned.
- SKF 96990 [extracellular space] <-> SKF 96990 [periplasm]. SKF 96990 diffusion extracellular to periplasm, no gene assigned.
- SKF 89124 Glucuronide [extracellular space] <-> SKF 89124 Glucuronide [periplasm]. SKF 89124 Glucuronide diffusion extracellular to periplasm, no gene assigned.
- H+ [periplasm] + SKF 89124 Glucuronide [periplasm] -> H+ [cytosol] + SKF 89124 Glucuronide [cytosol]. Glucuronate transport in via proton symport SKF 89124 Glucuronide, periplasmatic, no gene assigned.
- Hydroxy Ropinirole [cytosol] -> Hydroxy Ropinirole [periplasm]. beta-glucuronidase reaction product export Hydroxy Ropinirole, periplasmatic, no gene assigned.
- Hydroxy Ropinirole [extracellular space] <-> Hydroxy Ropinirole [periplasm]. Hydroxy Ropinirole diffusion extracellular to periplasm, no gene assigned.
- rosuvastatin-glucuronide [extracellular space] <-> rosuvastatin-glucuronide [periplasm]. rosuvastatin-glucuronide diffusion extracellular to periplasm, no gene assigned.
- H+ [periplasm] + rosuvastatin-glucuronide [periplasm] -> H+ [cytosol] + rosuvastatin-glucuronide [cytosol]. Glucuronate transport in via proton symport rosuvastatin-glucuronide, periplasmatic, no gene assigned.
- rosuvastatin [cytosol] -> rosuvastatin [periplasm]. beta-glucuronidase reaction product export rosuvastatin, periplasmatic, no gene assigned.
- rosuvastatin [extracellular space] <-> rosuvastatin [periplasm]. rosuvastatin diffusion extracellular to periplasm, no gene assigned.
- R-6-Hydroxywarfarin Glucuronate [extracellular space] <-> R-6-Hydroxywarfarin Glucuronate [periplasm]. R-6-Hydroxywarfarin Glucuronate diffusion extracellular to periplasm, no gene assigned.
- R-6-Hydroxywarfarin Glucuronate [periplasm] + H+ [periplasm] -> R-6-Hydroxywarfarin Glucuronate [cytosol] + H+ [cytosol]. Glucuronate transport in via proton symport R-6-Hydroxywarfarin Glucuronate, periplasmatic, no gene assigned.
- R-6-Hydroxywarfarin [cytosol] -> R-6-Hydroxywarfarin [periplasm]. beta-glucuronidase reaction product export R-6-Hydroxywarfarin, periplasmatic, no gene assigned.
- R-6-Hydroxywarfarin [extracellular space] <-> R-6-Hydroxywarfarin [periplasm]. R-6-Hydroxywarfarin diffusion extracellular to periplasm, no gene assigned.
- R-7-Hydroxy Warfarin Glucuronate [extracellular space] <-> R-7-Hydroxy Warfarin Glucuronate [periplasm]. R-7-Hydroxy Warfarin Glucuronate diffusion extracellular to periplasm, no gene assigned.
- R-7-Hydroxy Warfarin Glucuronate [periplasm] + H+ [periplasm] -> R-7-Hydroxy Warfarin Glucuronate [cytosol] + H+ [cytosol]. Glucuronate transport in via proton symport R-7-Hydroxy Warfarin Glucuronate, periplasmatic, no gene assigned.
- R-7-Hydroxywarfarin [cytosol] -> R-7-Hydroxywarfarin [periplasm]. beta-glucuronidase reaction product export R-7-Hydroxywarfarin, periplasmatic, no gene assigned.
- R-7-Hydroxywarfarin [extracellular space] <-> R-7-Hydroxywarfarin [periplasm]. R-7-Hydroxywarfarin diffusion extracellular to periplasm, no gene assigned.
- R-8-Hydroxywarfarin Glucuronate [extracellular space] <-> R-8-Hydroxywarfarin Glucuronate [periplasm]. R-8-Hydroxywarfarin Glucuronate diffusion extracellular to periplasm, no gene assigned.
- R-8-Hydroxywarfarin Glucuronate [periplasm] + H+ [periplasm] -> R-8-Hydroxywarfarin Glucuronate [cytosol] + H+ [cytosol]. Glucuronate transport in via proton symport R-8-Hydroxywarfarin Glucuronate, periplasmatic, no gene assigned.
- R-8-Hydroxywarfarin [cytosol] -> R-8-Hydroxywarfarin [periplasm]. beta-glucuronidase reaction product export R-8-Hydroxywarfarin, periplasmatic, no gene assigned.
- R-8-Hydroxywarfarin [extracellular space] <-> R-8-Hydroxywarfarin [periplasm]. R-8-Hydroxywarfarin diffusion extracellular to periplasm, no gene assigned.
- Salicin [extracellular space] <-> Salicin [periplasm]. Salicin diffusion extracellular to periplasm, no gene assigned.
- Phosphoenolpyruvate [cytosol] + Salicin [periplasm] -> Pyruvate [cytosol] + Salicin 6-phosphate [cytosol]. salicin transport via PEP:Pyr PTS, periplasmatic, no gene assigned.
- D-glucitol [extracellular space] <-> D-glucitol [periplasm]. D-glucitol diffusion extracellular to periplasm, no gene assigned.
- Phosphoenolpyruvate [cytosol] + D-glucitol [periplasm] -> Pyruvate [cytosol] + D-Sorbitol 6-phosphate [cytosol]. D sorbitol transport via PEPPyr PTS, periplasmatic, no gene assigned.
- Sb-611855 (Intermediate Of M3) [cytosol] -> Sb-611855 (Intermediate Of M3) [periplasm]. beta-glucuronidase reaction product export Sb-611855 (Intermediate Of M3), periplasmatic, no gene assigned.
- Sb-611855 (Intermediate Of M3) [extracellular space] <-> Sb-611855 (Intermediate Of M3) [periplasm]. Sb-611855 (Intermediate Of M3) diffusion extracellular to periplasm, no gene assigned.
- Sb_Y (Intermediate Of M4) [cytosol] -> Sb_Y (Intermediate Of M4) [periplasm]. beta-glucuronidase reaction product export Sb_Y (Intermediate Of M4), periplasmatic, no gene assigned.
- Sb_Y (Intermediate Of M4) [extracellular space] <-> Sb_Y (Intermediate Of M4) [periplasm]. Sb_Y (Intermediate Of M4) diffusion extracellular to periplasm, no gene assigned.
- SCH 488128 [extracellular space] <-> SCH 488128 [periplasm]. SCH 488128 diffusion extracellular to periplasm, no gene assigned.
- H+ [periplasm] + SCH 488128 [periplasm] -> H+ [cytosol] + SCH 488128 [cytosol]. Glucuronate transport in via proton symport SCH 488128, periplasmatic, no gene assigned.
- SCH 57871 Glucuronide [extracellular space] <-> SCH 57871 Glucuronide [periplasm]. SCH 57871 Glucuronide diffusion extracellular to periplasm, no gene assigned.

Subsystem: Transport, periplasmatic